Model Exported from COBRA Toolbox (emilpaulitz/PCM): Cyanoamino acid metabolism
Organism: an organism or community that the file does not name
3 reactions and 10 genes.

1. L-cysteine hydrogen-sulfide-lyase (adding HCN) (R03524), EC 4.4.1.9
   Cysteine + Hydrogen cyanide <=> H+, proton + Hydrosulfide + 3-Cyano-L-alanine  (chloroplast)
   Genes: Potri.002G160800 or Potri.014G086300
   Note: Evidence and GPR from Uniprot or BRENDA

2. L-asparagine hydro-lyase (3-cyanoalanine-forming) (R01267), EC 3.5.5.4, 4.2.1.65
   H2O, water + 3-Cyano-L-alanine => L-Asparagine  (chloroplast)
   Genes: Potri.004G199600 or Potri.006G207700 or Potri.009G161001 or Potri.016G074200
   Note: Evidence and GPR from Uniprot or BRENDA

3. L-asparagine amidohydrolase (R00485), EC 3.5.1.1, 3.5.1.38, 3.5.5.4
   H2O, water + L-Asparagine => Ammonia + Aspartate  (chloroplast)
   Genes: Potri.004G199600 or Potri.006G207700 or Potri.009G161001 or Potri.016G074200 or Potri.002G122900 or Potri.014G080600 or Potri.012G063400 or Potri.014G022900
   Note: Evidence and GPR from Uniprot or BRENDA

Genes: Potri.004G199600, Potri.006G207700, Potri.009G161001, Potri.016G074200, Potri.002G122900, Potri.014G080600, Potri.012G063400, Potri.014G022900, Potri.002G160800, Potri.014G086300